Cardiolipin Biosynthesis CL(i-12:0/i-18:0/i-24:0/25:0) (SMP0462472)

Organism: Homo sapiens
Category: Metabolite Pathway / Metabolic

Description:
Cardiolipin (CL) is an important component of the inner mitochondrial membrane where it constitutes about 20% of the total lipid composition. It is essential for the optimal function of numerous enzymes that are involved in mitochondrial energy metabolism (Wikipedia). Cardiolipin biosynthesis occurs mainly in the mitochondria, but there also exists an alternative synthesis route for CDP-diacylglycerol that takes place in the endoplasmic reticulum. This second route may supplement this pathway. All membrane-localized enzymes are coloured dark green in the image. First, dihydroxyacetone phosphate (or glycerone phosphate) from glycolysis is used by the cytosolic enzyme glycerol-3-phosphate dehydrogenase [NAD(+)] to synthesize sn-glycerol 3-phosphate. Second, the mitochondrial outer membrane enzyme glycerol-3-phosphate acyltransferase esterifies an acyl-group to the sn-1 position of sn-glycerol 3-phosphate to form 1-acyl-sn-glycerol 3-phosphate (lysophosphatidic acid or LPA). Third, the enzyme 1-acyl-sn-glycerol-3-phosphate acyltransferase converts LPA into phosphatidic acid (PA or 1,2-diacyl-sn-glycerol 3-phosphate) by esterifying an acyl-group to the sn-2 position of the glycerol backbone. PA is then transferred to the inner mitochondrial membrane to continue cardiolipin synthesis. Fourth, magnesium-dependent phosphatidate cytidylyltransferase catalyzes the conversion of PA into CDP-diacylglycerol. Fifth, CDP-diacylglycerol--glycerol-3-phosphate 3-phosphatidyltransferase synthesizes phosphatidylglycerophosphate (PGP). Sixth, phosphatidylglycerophosphatase and protein-tyrosine phosphatase dephosphorylates PGP to form phosphatidylglycerol (PG). Last, cardiolipin synthase catalyzes the synthesis of cardiolipin by transferring a phosphatidyl group from a second CDP-diacylglycerol to PG. It requires a divalent metal cation cofactor.

Proteins:
Glycerol-3-phosphate dehydrogenase [NAD(+)], cytoplasmic (GPD1, P21695); 1-Acyl-sn-glycerol-3-phosphate acyltransferase epsilon (AGPAT5, Q9NUQ2); Phosphatidate cytidylyltransferase 2 (CDS2, O95674); CDP-diacylglycerol--glycerol-3-phosphate 3-phosphatidyltransferase, mitochondrial (PGS1, Q32NB8); Phosphatidylglycerophosphatase and protein-tyrosine phosphatase 1 (PTPMT1, Q8WUK0); Cardiolipin synthase (CRLS1, Q9UJA2); Glycerol-3-phosphate acyltransferase

Genes in the diagram:
GPAM

Metabolites:
CDP-DG(i-12:0/i-18:0); Coenzyme A; Cytidine monophosphate; Cytidine triphosphate; Dihydroxyacetone phosphate; Glycerol 3-phosphate; Hydrogen Ion; Isododecanoyl-CoA; Isooctadecanoyl-CoA; LysoPA(i-12:0/0:0); NAD; NADH; PA(i-12:0/i-18:0); PG(16:0/16:0); PGP(i-12:0/i-18:0); Phosphate; Pyrophosphate; Water

Reactions among these elements:
1. Dihydroxyacetone phosphate + NADH => Glycerol 3-phosphate + NAD; enzyme: Glycerol-3-phosphate dehydrogenase [NAD(+)], cytoplasmic (GPD1)
2. Isododecanoyl-CoA + Glycerol 3-phosphate => Coenzyme A + LysoPA(i-12:0/0:0); enzyme: Glycerol-3-phosphate acyltransferase (GPAM)
3. LysoPA(i-12:0/0:0) + Isooctadecanoyl-CoA => PA(i-12:0/i-18:0) + Coenzyme A; enzyme: 1-Acyl-sn-glycerol-3-phosphate acyltransferase epsilon (AGPAT5)
4. Cytidine triphosphate + PA(i-12:0/i-18:0) => Pyrophosphate + CDP-DG(i-12:0/i-18:0); enzyme: Phosphatidate cytidylyltransferase 2 (CDS2)
5. CDP-DG(i-12:0/i-18:0) + Glycerol 3-phosphate => PGP(i-12:0/i-18:0) + Cytidine monophosphate; enzyme: CDP-diacylglycerol--glycerol-3-phosphate 3-phosphatidyltransferase, mitochondrial (PGS1)

References:
PMID 16678169, PMID 21173190, PMID 22409430, PMID 16460752, PMID 24549054, PMID 7772607, PMID 14702039, PMID 17974005